# Cytoskeleton in muscle cells - Methylomonas sp. EFPC3
KEGG pathway meec04820
Organism: Methylomonas sp. EFPC3 (Prokaryotes > Bacteria > other Gammaproteobacteria > Methylomonas)
Genes are placed on KEGG's reference pathway by orthology. The organism may not use every step.
Only part of this genome's gene assignments is listed here.
Class: Cellular Processes > Cell motility

## Genes
- eno (PL263_09995): enolase 1/2/3 [K01689; EC 4.2.1.11]
